SRR9206344.asm1 (Gibbons-Lab/2021_microbiome_course_data): One carbon pool by folate
Organism: an organism or community that the file does not name
3 reactions and 5 genes.
The model file names no subsystems; reactions are grouped by the subsystem or pathway that their identifiers have in BiGG, VMH, KEGG or MetaCyc, so a group may be only a fragment of its pathway.

1. Dihydrofolate reductase (NAD+), EC 1.5.1.3
   7,8-Dihydrofolate + H+ + Nicotinamide adenine dinucleotide - reduced -> Nicotinamide adenine dinucleotide + 5,6,7,8-Tetrahydrofolate  (cytosol)
   Genes: k141_1_100 or k141_1_101
   KEGG R00936; MetaNetX MNXR97402

2. Glycine cleavage complex, EC 2.1.2.10
   S Aminomethyldihydrolipoylprotein CH6NS2X + 5,6,7,8-Tetrahydrofolate -> Dihydrolipolprotein H2S2X + 5,10-Methylenetetrahydrofolate + Ammonium  (cytosol)
   Genes: k141_1_175 or k141_48_323
   KEGG R04125; MetaNetX MNXR100068

3. FGFT_1
   N1-(5-Phospho-D-ribosyl)glycinamide + H2O + 5,10-Methenyltetrahydrofolate -> N2-Formyl-N1-(5-phospho-D-ribosyl)glycinamide + 2 H+ + 5,6,7,8-Tetrahydrofolate  (cytosol)
   Genes: k141_17_19